Path2Models BMID000000141514: Aflatoxin biosynthesis
Organism: Sulfolobus islandicus (strain Y.G.57.14 / Yellowstone #1)
1 reaction and 3 genes.
The model assigns no subsystems; reactions are grouped by the KEGG pathway of their KEGG reaction, so a group may be only a fragment of its pathway. Arrows are two-way because the pipeline did not curate directions.

- H(+) + malonyl-CoA(5-) + ADP + phosphate <=> acetyl-CoA(4-) + ATP + bicarbonate in the intracellular. Acetyl-CoA:carbon-dioxide ligase (ADP-forming) (EC 6.4.1.2), encoded by YG5714_RS01260 or YG5714_RS01265 or YG5714_RS01270. KEGG R00742.

Genes: YG5714_RS01260, YG5714_RS01265, YG5714_RS01270